Ubiquinone and other terpenoid-quinone biosynthesis in Pseudomonas aeruginosa 18A
Subsystem of AGORA2 Pseudomonas aeruginosa 18A, a genome-scale metabolic model of Pseudomonas aeruginosa 18A, version 2.01. It holds 22 reactions and 12 genes.
Reactions are grouped by the subsystem they have in other AGORA2 strains.

reaction | equation | compartment | EC | gene rule | PMID
oxidoreductase | 2-Octaprenyl-3-methyl-6-methoxy-1,4-benzoquinone + NADPH + O2 -> H2O + NADP+ + 2-Octaprenyl-3-methyl-5-hydroxy-6-methoxy-1,4-benzoquinone | cytoplasm | 1.14.13.- | 1286151.3.5179_16.peg | -
3-demethylubiquinone-9 3-o-methyltransferase | S-Adenosyl-L-methionine + 2-Octaprenyl-3-methyl-5-hydroxy-6-methoxy-1,4-benzoquinone <-> S-Adenosyl-L-homocysteine + Ubiquinone-8 | cytoplasm | 2.1.1.64 | 1286151.3.5160_11.peg or 1286151.3.5160_11.peg | -
S-adenosylmethione:2-demthylmenaquinone methyltransferase (menaquinone 8) | 2-Demethylmenaquinone 8 + S-Adenosyl-L-methionine <-> S-Adenosyl-L-homocysteine + H+ + Menaquinone 8 | cytoplasm | - | 1286151.3.1767.peg | -
Chorismate pyruvate lyase | chorismate -> 4-hydroxybenzoate + Pyruvate | cytoplasm | 4.1.3.40 | 1286151.3.3768_1.peg | -
Hydroxybenzoate octaprenyltransferase | 4-hydroxybenzoate + all-trans-Octaprenyl diphosphate -> 3-Octaprenyl-4-hydroxybenzoate + Diphosphate | cytoplasm | 2.5.1.39 | 1286151.3.3767_4.peg | -
Octaprenyl-hydroxybenzoate decarboxylase | 3-Octaprenyl-4-hydroxybenzoate + H+ -> 2-Octaprenylphenol + CO2 | cytoplasm | 4.1.1.- | 1286151.3.4254_6.peg | -
R04987 | 2-Octaprenylphenol + H+ + NADPH + O2 -> 2-Octaprenyl-6-hydroxyphenol + H2O + NADP+ | cytoplasm | 1.14.13.- | 1286151.3.4237.peg | -
2-octaprenyl-6-hydroxyphenol methylase | 2-Octaprenyl-6-hydroxyphenol + S-Adenosyl-L-methionine -> 2-Octaprenyl-6-methoxyphenol + S-Adenosyl-L-homocysteine + H+ | cytoplasm | 2.1.1.222, 2.1.1.64 | 1286151.3.5160_11.peg or 1286151.3.5160_11.peg | -
2-octaprenyl-6-methoxyphenol hydroxylase | 2-Octaprenyl-6-methoxyphenol + O2 -> 2-Octaprenyl-6-methoxy-1,4-benzoquinone + H2O | cytoplasm | 1.14.13.- | 1286151.3.4239.peg | -
2-octaprenyl-6-methoxyphenol hydroxylase (anaerobic) | 2-Octaprenyl-6-methoxyphenol + 2 ATP + 3 H2O + NAD+ -> 2-Octaprenyl-6-methoxy-1,4-benzoquinol + 2 ADP + 3 H+ + NADH + 2 phosphate | cytoplasm | 1.14.13.- | - | -
2-Octaprenyl-6-methoxy-benzoquinol methylase | 2-Octaprenyl-6-methoxy-1,4-benzoquinol + S-Adenosyl-L-methionine -> 2-Octaprenyl-3-methyl-6-methoxy- 1,4-benzoquinol + S-Adenosyl-L-homocysteine + H+ | cytoplasm | 2.1.1.201 | - | -
2-Octaprenyl-3-methyl-6-methoxy-1,4-benzoquinol hydroxylase (anaerobic) | 2-Octaprenyl-3-methyl-6-methoxy- 1,4-benzoquinol + 2 ATP + 3 H2O + NAD+ -> 2-Octaprenyl-3-methyl-5-hydroxy-6-methoxy-1,4-benzoquinol + 2 ADP + 3 H+ + NADH + 2 phosphate | cytoplasm | 1.14.13.- | - | -
3-Dimethylubiquinonol 3-methyltransferase | 2-Octaprenyl-3-methyl-5-hydroxy-6-methoxy-1,4-benzoquinol + S-Adenosyl-L-methionine -> S-Adenosyl-L-homocysteine + H+ + Ubiquinol-8 | cytoplasm | 2.1.1.64 | - | -
2-Octaprenylphenol hydroxylase (anaerobic) | 2-Octaprenylphenol + 2 ATP + 3 H2O + NAD+ -> 2-Octaprenyl-6-hydroxyphenol + 2 ADP + 3 H+ + NADH + 2 phosphate | cytoplasm | - | - | -
2 succinyl 6 hydroxy 2 4 cyclohexadiene 1 carboxylate synthase | 2-Oxoglutarate + H+ + Isochorismate <-> 2-Succinyl-6-hydroxy-2,4-cyclohexadiene-1-carboxylate + CO2 + Pyruvate | cytoplasm | 4.2.99.20, 2.2.1.9 | - | -
O-succinylbenzoate-CoA synthase | 2-Succinyl-6-hydroxy-2,4-cyclohexadiene-1-carboxylate -> H2O + o-Succinylbenzoate | cytoplasm | 4.2.1.- | - | -
o-succinylbenzoate-CoA ligase | ATP + CoA + o-Succinylbenzoate -> AMP + Diphosphate + O-Succinylbenzoyl-CoA | cytoplasm | 6.2.1.26 | - | -
1,4-dihydroxy-2-naphthoyl-CoA synthase | H+ + O-Succinylbenzoyl-CoA -> 1,4-Dihydroxy-2-naphthoyl-CoA + H2O | cytoplasm | - | WP_003100393.1 or PA18A_RS17435 | -
1,4-dihydroxy-2-naphthoyl-CoA hydrolase | 1,4-Dihydroxy-2-naphthoyl-CoA + H2O -> CoA + 1,4-Dihydroxy-2-naphthoate + H+ | cytoplasm | - | 1286151.3.1713.peg | -
1,4-dihydroxy-2-naphthoate octaprenyltransferase | 1,4-Dihydroxy-2-naphthoate + H+ + all-trans-Octaprenyl diphosphate -> 2-Demethylmenaquinol 8 + CO2 + Diphosphate | cytoplasm | 2.5.1.74 | - | -
S-adenosylmethione:2-demthylmenaquinole methyltransferase (menaquinone 8) | 2-Demethylmenaquinol 8 + S-Adenosyl-L-methionine -> S-Adenosyl-L-homocysteine + H+ + Menaquinol 8 | cytoplasm | 2.1.1.163 | - | -
isochorismate synthase | chorismate <-> Isochorismate | cytoplasm | 5.4.99.6 | 1286151.3.296.peg | -